EMBL GEMs Massilioclostridium coli Marseille P2976: Purine and Pyrimidine Biosynthesis
Organism: Massilioclostridium coli Marseille P2976
21 reactions and 20 genes.
The model file names no subsystems; reactions are grouped by the subsystem or pathway that their identifiers have in BiGG, VMH, KEGG or MetaCyc, so a group may be only a fragment of its pathway.

1. Adenylosuccinate synthase (ADSS), EC 6.3.4.4
   L-Aspartate + GTP + IMP => N6-(1,2-Dicarboxyethyl)-AMP + GDP + 2 H+ + Phosphate  (cytosol)
   Genes: WP_069987019.1

2. Adenylsuccinate lyase (ADSL1r), EC 4.3.2.2
   N6-(1,2-Dicarboxyethyl)-AMP <=> AMP + Fumarate  (cytosol)
   Genes: WP_069988484.1

3. Adenylosuccinate lyase (ADSL2r), EC 4.3.2.2
   (S)-2-[5-Amino-1-(5-phospho-D-ribosyl)imidazole-4-carboxamido]succinate <=> 5-Amino-1-(5-Phospho-D-ribosyl)imidazole-4-carboxamide + Fumarate  (cytosol)
   Genes: WP_069988484.1

4. Phosphoribosylaminoimidazolecarboxamide formyltransferase (AICART), EC 2.1.2.3
   10-Formyltetrahydrofolate + 5-Amino-1-(5-Phospho-D-ribosyl)imidazole-4-carboxamide <=> 5-Formamido-1-(5-phospho-D-ribosyl)imidazole-4-carboxamide + 5,6,7,8-Tetrahydrofolate  (cytosol)
   Genes: WP_069986974.1

5. IMP cyclohydrolase (IMPC), EC 3.5.4.10
   H2O + IMP <=> 5-Formamido-1-(5-phospho-D-ribosyl)imidazole-4-carboxamide  (cytosol)
   Genes: WP_069986974.1

6. Phosphoribosylglycinamide formyltransferase (GARFT), EC 2.1.2.2
   10-Formyltetrahydrofolate + N1-(5-Phospho-D-ribosyl)glycinamide <=> N2-Formyl-N1-(5-phospho-D-ribosyl)glycinamide + H+ + 5,6,7,8-Tetrahydrofolate  (cytosol)
   Genes: WP_069986976.1

7. Phosphoribosylformylglycinamidine synthase (PRFGS), EC 6.3.5.3
   ATP + N2-Formyl-N1-(5-phospho-D-ribosyl)glycinamide + L-Glutamine + H2O => ADP + 2-(Formamido)-N1-(5-phospho-D-ribosyl)acetamidine + L-Glutamate + H+ + Phosphate  (cytosol)
   Genes: WP_069988366.1

8. Phosphoribosylaminoimidazole synthase (PRAIS), EC 6.3.3.1
   ATP + 2-(Formamido)-N1-(5-phospho-D-ribosyl)acetamidine => ADP + 5-amino-1-(5-phospho-D-ribosyl)imidazole + 2 H+ + Phosphate  (cytosol)
   Genes: WP_069986977.1

9. Aspartate carbamoyltransferase (ASPCT), EC 2.1.3.2
   L-Aspartate + Carbamoyl phosphate => N-Carbamoyl-L-aspartate + H+ + Phosphate  (cytosol)

10. Dihydroorotase (DHORTS), EC 3.5.2.3
   (S)-Dihydroorotate + H2O <=> N-Carbamoyl-L-aspartate + H+  (cytosol)
   Genes: WP_069987056.1

11. CTP synthase (glutamine) (CTPS2), EC 6.3.4.2
   ATP + L-Glutamine + H2O + UTP => ADP + CTP + L-Glutamate + 2 H+ + Phosphate  (cytosol)
   Genes: WP_069987492.1

12. Dihydroorotic acid (menaquinone-8) (DHORD5)
   (S)-Dihydroorotate + Menaquinone 8 => Menaquinol 8 + Orotate  (cytosol)
   Genes: WP_069987064.1 and WP_069987066.1

13. Orotate phosphoribosyltransferase (ORPT), EC 2.4.2.10
   Orotidine 5'-phosphate + Diphosphate <=> Orotate + 5-Phospho-alpha-D-ribose 1-diphosphate  (cytosol)
   Genes: WP_069989279.1

14. Glutamine phosphoribosyldiphosphate amidotransferase (GLUPRT), EC 2.4.2.14
   L-Glutamine + H2O + 5-Phospho-alpha-D-ribose 1-diphosphate => L-Glutamate + Diphosphate + 5-Phospho-beta-D-ribosylamine  (cytosol)
   Genes: WP_069986978.1 or WP_069987405.1

15. Phosphoribosylglycinamide synthase (PRAGSr), EC 6.3.4.13
   ATP + Glycine + 5-Phospho-beta-D-ribosylamine <=> ADP + N1-(5-Phospho-D-ribosyl)glycinamide + H+ + Phosphate  (cytosol)
   Genes: WP_069986973.1

16. Dihydoorotic acid dehydrogenase  irreversible (DHORDi), EC 1.3.99.11
   (S)-Dihydroorotate + O2 => Hydrogen peroxide + Orotate  (cytosol)
   Genes: WP_069987064.1 and WP_069987066.1

17. IMP dehydrogenase (IMPD), EC 1.1.1.205
   H2O + IMP + Nicotinamide adenine dinucleotide => H+ + Nicotinamide adenine dinucleotide - reduced + Xanthosine 5'-phosphate  (cytosol)
   Genes: WP_069986831.1 or WP_069987704.1

18. GMP synthase (GMPS2), EC 6.3.5.2
   ATP + L-Glutamine + H2O + Xanthosine 5'-phosphate => AMP + L-Glutamate + GMP + 2 H+ + Diphosphate  (cytosol)
   Genes: WP_069987531.1

19. Guanylate kinase  GMPdATP (GK2), EC 2.7.4.8
   DATP + GMP <=> DADP + GDP  (cytosol)
   Genes: WP_083256440.1

20. Orotidine-5'-phosphate decarboxylase (OMPDC), EC 4.1.1.23
   H+ + Orotidine 5'-phosphate => CO2 + UMP  (cytosol)
   Genes: WP_069987058.1

21. Phosphoribosylaminoimidazolesuccinocarboxamide synthase (PRASCSi), EC 6.3.2.6
   5-amino-1-(5-phospho-D-ribosyl)imidazole-4-carboxylate + L-Aspartate + ATP => (S)-2-[5-Amino-1-(5-phospho-D-ribosyl)imidazole-4-carboxamido]succinate + ADP + H+ + Phosphate  (cytosol)
   Genes: WP_069986979.1

Genes: WP_069988484.1, WP_069987019.1, WP_069986974.1, WP_069987492.1, WP_069987064.1, WP_069987066.1, WP_069987056.1, WP_069986976.1, WP_083256440.1, WP_069986978.1, WP_069987405.1, WP_069987531.1, WP_069986831.1, WP_069987704.1, WP_069987058.1, WP_069989279.1, WP_069986973.1, WP_069986977.1, WP_069986979.1, WP_069988366.1